Thiamine metabolism in Escherichia coli KTE74
Subsystem of AGORA2 Escherichia coli KTE74, a genome-scale metabolic model of Escherichia coli KTE74, version 2.01. It holds 15 reactions and 22 genes.

reaction | equation | compartment | EC | gene rule | PMID
AHMMPS: 4-amino-5-hydroxymethyl-2-methylpyrimidine synthetase | 5-amino-1-(5-phospho-D-ribosyl)imidazole + H2O => 4-Amino-5-hydroxymethyl-2-methylpyrimidine + glycolaldehyde + 0.5 O2 + phosphate | cytosol | - | A1UK_RS02080 | -
HMPK1: hydroxymethylpyrimidine kinase (ATP) | 4-Amino-5-hydroxymethyl-2-methylpyrimidine + ATP => 4-Amino-2-methyl-5-phosphomethylpyrimidine + ADP + H+ | cytosol | 2.7.1.49 | A1UK_RS12135 | -
PMPK: phosphomethylpyrimidine kinase | 4-Amino-2-methyl-5-phosphomethylpyrimidine + ATP => 2-Methyl-4-amino-5-hydroxymethylpyrimidine diphosphate + ADP | cytosol | 2.7.4.7 | 1182681.3.2447_18.peg | -
TMPPP: thiamine-phosphate diphosphorylase | 2-Methyl-4-amino-5-hydroxymethylpyrimidine diphosphate + 4-Methyl-5-(2-phosphoethyl)-thiazole + H+ => Diphosphate + Thiamin monophosphate | cytosol | 2.5.1.3 | A1UK_RS02085 | -
THMP: Thiamin Phosphatase | H2O + Thiamin monophosphate => phosphate + Thiamin | cytosol | 3.1.3.1, 3.1.3.100, 3.1.3.2 | WP_001298457.1 | -
TMK: thiamine kinase | ATP + Thiamin => ADP + H+ + Thiamin monophosphate | cytosol | 2.7.1.89 | WP_001116574.1 or A1UK_RS17160 | -
TMPK: thiamine-phosphate kinase | ATP + Thiamin monophosphate => ADP + Thiamine diphosphate | cytosol | 2.7.4.16 | A1UK_RS20900 or WP_000742096.1 | -
TMPPP_1: Thiamine-phosphate diphosphorylase | 2-Methyl-4-amino-5-hydroxymethylpyrimidine diphosphate + 4-Methyl-5-[2-(phosphonooxy)ethyl]-1,3-thiazole-2-carboxylate + 2 H+ <=> CO2 + Diphosphate + Thiamin monophosphate | cytosol | - | 1182681.3.4598_5.peg | -
TMN: thiaminase | H2O + Thiamin => 4-Amino-5-hydroxymethyl-2-methylpyrimidine + 4-Methyl-5-(2-hydroxyethyl)-thiazole + H+ | cytosol | 3.5.99.2 | A1UK_RS19480 or WP_001237072.1 | -
HETZK: hydroxyethylthiazole kinase | 4-Methyl-5-(2-hydroxyethyl)-thiazole + ATP => 4-Methyl-5-(2-phosphoethyl)-thiazole + ADP + H+ | cytosol | 2.7.1.50 | A1UK_RS12130 or WP_001195576.1 | -
AMPMS2: 4-amino-2-methyl-5-phosphomethylpyrimidine synthetase | 5-amino-1-(5-phospho-D-ribosyl)imidazole + H2O + NAD+ => 4-Amino-2-methyl-5-phosphomethylpyrimidine + 2 Formate + 3 H+ + NADH | cytosol | - | - | -
AMPMS3: 4-amino-2-methyl-5-phosphomethylpyrimidine synthetase | 5-amino-1-(5-phospho-D-ribosyl)imidazole + S-Adenosyl-L-methionine => 4-Amino-2-methyl-5-phosphomethylpyrimidine + carbon monoxide + 5-Deoxyadenosine + Formate + 2 H+ + L-methionine | cytosol | - | 1182681.3.4599_16.peg | -
THII: tRNA uracil 4-sulfurtransferase | Adenylyl-[ThiS protein] + S-sulfanylcysteine-[IscS protein] + NADPH <=> AMP + HS-[IscS protein] + NADP+ + Thiocarboxy-[ThiS protein] | cytosol | - | 1182681.3.585_21.peg | -
DXYTST: Thiazole synthase | 1-deoxy-D-xylulose 5-phosphate + Iminoglycine + Thiocarboxy-[ThiS protein] <=> 2-[(2R,5Z)-2-Carboxy-4-methylthiazol-5(2H)-ylidene]ethyl phosphate + 2 H2O + H+ + [ThiS protein] | cytosol | - | 1182681.3.4595.peg | -
THZPSN: thiazole phosphate synthesis | ATP + L-cysteine + 1-deoxy-D-xylulose 5-phosphate + L-tyrosine => 4-Hydroxy-benzyl alcohol + 4-Methyl-5-(2-phosphoethyl)-thiazole + L-alanine + AMP + CO2 + H2O + H+ + Diphosphate | cytosol | - | A1UK_RS02100 and A1UK_RS02090 and unknown gene and WP_000144556.1 and (WP_001166230.1 or A1UK_RS02095) and unknown gene | -

Genes: A1UK_RS02080, 1182681.3.4599_16.peg, 1182681.3.4595.peg, A1UK_RS12130, WP_001195576.1, A1UK_RS12135, 1182681.3.2447_18.peg, 1182681.3.585_21.peg, WP_001298457.1, A1UK_RS02100, A1UK_RS02090, WP_000144556.1, WP_001166230.1, A1UK_RS02095, WP_001116574.1, A1UK_RS17160, A1UK_RS19480, WP_001237072.1, A1UK_RS20900, WP_000742096.1, A1UK_RS02085, 1182681.3.4598_5.peg